Valine, leucine, and isoleucine metabolism in Staphylococcus capitis QN1
Subsystem of AGORA2 Staphylococcus capitis QN1, a genome-scale metabolic model of Staphylococcus capitis QN1, version 2.01. It holds 38 reactions and 26 genes.

- 2-methylbutanoyl-CoA(4-) + dihydrolipoamide ⇌ S-(2-Methylbutanoyl)-dihydrolipoamide + CoA in the cytosol. (S)-2-methylbutanoyl-CoA:enzyme N6-(dihydrolipoyl)lysine S-(2-methylbutanoyl)transferase (EC 2.3.1.168), encoded by g.25284.CDS.497. MetaNetX MNXR80058.
- dihydrolipoamide + Isovaleryl-CoA ⇌ S-(2-Methylbutanoyl)-dihydrolipoamide + CoA in the cytosol. 3-methylbutanoyl-CoA:enzyme N6-(dihydrolipoyl)lysine (EC 2.3.1.168), encoded by g.25284.CDS.497. MetaNetX MNXR80105.
- 2-Methyl-1-hydroxybutyl-TPP + lipoamide ⇌ S-(2-Methylbutanoyl)-dihydrolipoamide + Thiamine diphosphate in the cytosol. LPAMMBT2 (EC 1.2.4.4), encoded by (g.25284.CDS.783) and (g.25284.CDS.704). MetaNetX MNXR80309.
- 3-methyl-2-oxobutanoate + H+ + Thiamine diphosphate → 2-Methyl-1-hydroxypropyl-TPP + CO2 in the cytosol. Branched-chain alpha-keto acid dehydrogenase, E1 component, beta subunit (EC 1.2.4.4), encoded by (g.25284.CDS.704) and (g.25284.CDS.783). MetaNetX MNXR75110.
- 2-Methyl-1-hydroxypropyl-TPP + lipoamide ⇌ S-(2-Methylpropanoyl)-dihydrolipoamide + Thiamine diphosphate in the cytosol. LPAMMPT (EC 1.2.4.4), encoded by (g.25284.CDS.783) and (g.25284.CDS.704). MetaNetX MNXR80306.
- dihydrolipoamide + isobutyryl-CoA(4-) ⇌ S-(2-Methylpropanoyl)-dihydrolipoamide + CoA in the cytosol. 2-methylpropanoyl-coa[c]:enzyme N6-(dihydrolipoyl)lysine (EC 2.3.1.168), encoded by g.25284.CDS.497. MetaNetX MNXR79575.
- 3-methyl-2-oxopentanoate + H+ + Thiamine diphosphate → 2-Methyl-1-hydroxybutyl-TPP + CO2 in the cytosol. 3 methyl 2 oxopentanoate decarboxylase (EC 1.2.4.4), encoded by (g.25284.CDS.704) and (g.25284.CDS.783). MetaNetX MNXR80308.
- 4-methyl-2-oxopentanoate + H+ + Thiamine diphosphate → 3-Methyl-1-hydroxybutyl-TPP + CO2 in the cytosol. 4-methyl-2-oxopentanoate decarboxylase (EC 1.2.4.4), encoded by (g.25284.CDS.783) and (g.25284.CDS.704). MetaNetX MNXR75112.
- 3-Methyl-1-hydroxybutyl-TPP + lipoamide ⇌ S-(3-Methylbutanoyl)-dihydrolipoamide + Thiamine diphosphate in the cytosol. LPAMMBT (EC 1.2.4.4), encoded by (g.25284.CDS.704) and (g.25284.CDS.783). MetaNetX MNXR80307.
- 2-Oxobutanoate + Hydroxy ethyl Thiamin diphosphate ⇌ (S)-2-Aceto-2-hydroxybutanoate + Thiamine diphosphate in the cytosol. (S)-2-Aceto-2-hydroxybutanoate pyruvate-lyase (carboxylating) (EC 2.2.1.6), encoded by 1189311.3.1730_7.peg or 1189311.3.1731_6.peg. MetaNetX MNXR79679.
- (S)-2-Aceto-2-hydroxybutanoate ⇌ (R)-3-Hydroxy-3-methyl-2-oxopentanoate in the cytosol. (S)-2-Aceto-2-hydroxybutanoate isomerase (EC 1.1.1.86, 5.4.99.3), encoded by ((g.25284.CDS.1420)) or ((g.25284.CDS.1420)). MetaNetX MNXR76597.
- (R)-2,3-Dihydroxy-3-methylpentanoate + NADP+ ⇌ (R)-3-Hydroxy-3-methyl-2-oxopentanoate + H+ + NADPH in the cytosol. (R)-2,3-Dihydroxy-3-methylpentanoate:NADP+ oxidoreductase (EC 1.1.1.86), encoded by ((g.25284.CDS.1420)) or ((g.25284.CDS.1420)). MetaNetX MNXR83171.
- (S)-2-Aceto-2-hydroxybutanoate + H+ + NADPH ⇌ (R)-2,3-Dihydroxy-3-methylpentanoate + NADP+ in the cytosol. ketol-acid reductoisomerase (2-Acetolactate) (EC 1.1.1.86), encoded by 1189311.3.1729.peg.
- (R)-2,3-Dihydroxy-3-methylpentanoate → 3-methyl-2-oxopentanoate + H2O in the cytosol. Dihydroxy-acid dehydratase (2,3-dihydroxy-3-methylpentanoate) (EC 4.2.1.9), encoded by 1189311.3.1732.peg. MetaNetX MNXR79704.
- 2-Oxoglutarate + L-isoleucine ⇌ 3-methyl-2-oxopentanoate + L-glutamate in the cytosol. Isoleucine Transaminase (EC 2.6.1.42), encoded by 1189311.3.1903_18.peg. Rhea 24804; KEGG R02199; MetaNetX MNXR96228.
- 2-Oxoglutarate + L-leucine ⇌ 4-methyl-2-oxopentanoate + L-glutamate in the cytosol. Leucine Transaminase (EC 2.6.1.42, 2.6.1.6, 2.6.1.67), encoded by 1189311.3.1903_18.peg. Rhea 18324; KEGG R01090; MetaNetX MNXR96229.
- 2-Oxoglutarate + L-valine ⇌ 3-methyl-2-oxobutanoate + L-glutamate in the cytosol. Valine Transaminase (EC 2.6.1.42, 2.6.1.6), encoded by 1189311.3.1903_18.peg. KEGG R01214; MetaNetX MNXR96230.
- 3-Carboxy-3-hydroxy-4-methylpentanoate + CoA + H+ ⇌ 3-methyl-2-oxobutanoate + Acetyl-CoA + H2O in the cytosol. 3-methyl-2-oxobutanoate synthase (EC 2.3.3.13, 4.1.3.12), encoded by 1189311.3.1728.peg. MetaNetX MNXR3135.
- H2O + NAD+ + L-valine ⇌ 3-methyl-2-oxobutanoate + H+ + NADH + Ammonium in the cytosol. Valine dehydrogenase (NAD+) (EC 1.4.1.23), encoded by 1189311.3.1950.peg. MetaNetX MNXR93715.
- H+ + Pyruvate + Thiamine diphosphate → CO2 + Hydroxy ethyl Thiamin diphosphate in the cytosol. pyruvatethiamin diphosphate acetaldehydetransferase (EC 2.2.1.6), encoded by 1189311.3.peg.1209 or 1189311.3.peg.1730 or 1189311.3.peg.1731. MetaNetX MNXR73600.
- (S)-2-Acetolactate + Thiamine diphosphate ⇌ Hydroxy ethyl Thiamin diphosphate + Pyruvate in the cytosol. 2-Acetolactate pyruvate-lyase (carboxylating) (EC 2.2.1.6), encoded by 1189311.3.1730_7.peg or 1189311.3.1731_6.peg. MetaNetX MNXR70454.
- S-Acetyldihydrolipoamide + Thiamine diphosphate → Hydroxy ethyl Thiamin diphosphate + lipoamide in the cytosol. Lipoamide synthase (EC 1.2.4.1), encoded by (g.25284.CDS.2125) and (g.25284.CDS.2341). MetaNetX MNXR79609.
- 2 2-methylbutanoyl-CoA(4-) + O2 → 2 2-methylcrotonoyl-CoA(4-) + 2 H2O in the cytosol. (S)-2-methylbutanoyl-CoA:oxygen 2,3-oxidoreductase (EC 1.3.8.1), encoded by g.25284.CDS.1169. MetaNetX MNXR79601.
- 2 isobutyryl-CoA(4-) + O2 → 2 2-Methylprop-2-enoyl-CoA + 2 H2O in the cytosol. acyl-CoA dehydrogenase (Isobutiryl-CoA) (EC 1.3.8.1), encoded by g.25284.CDS.1169. MetaNetX MNXR428.
- (R)-2,3-Dihydroxy-3-methylbutanoate → 3-methyl-2-oxobutanoate + H2O in the cytosol. dihydroxy-acid dehydratase (2,3-dihydroxy-3-methylbutanoate) (EC 4.2.1.9), encoded by 1189311.3.1732.peg. MetaNetX MNXR68691.
- 3-hydroxy-2-methylpropanoate + NAD+ → 2-methyl-3-oxopropanoate + H+ + NADH in the cytosol. 3 hydroxyisobutyrate dehydrogenase (EC 1.1.1.31), encoded by g.25284.CDS.1721 or g.25284.CDS.1452. MetaNetX MNXR2960.
- D-erythro-3-Methylmalate + NAD+ → 2-Oxobutanoate + CO2 + NADH in the cytosol. (2R,3S)-3-methylmalate:NAD+ oxidoreductase, encoded by 1189311.3.1727.peg.
- 3-Carboxy-2-hydroxy-4-methylpentanoate + NAD+ ⇌ 3-Carboxy-4-methyl-2-oxopentanoate + H+ + NADH in the cytosol. 3-isopropylmalate dehydrogenase (EC 1.1.1.85), encoded by 1189311.3.1727.peg. MetaNetX MNXR3132.
- 3-Carboxy-4-methyl-2-oxopentanoate + H+ → 4-methyl-2-oxopentanoate + CO2 in the cytosol. 2-Oxo-4-methyl-3-carboxypentanoate decarboxylation (EC 1.1.1.85), no gene assigned. MetaNetX MNXR3962.
- 3-Carboxy-2-hydroxy-4-methylpentanoate ⇌ 2-Isopropylmaleate + H2O in the cytosol. 3-isopropylmalate dehydratase (EC 4.2.1.33), encoded by 1189311.3.1725_16.peg or 1189311.3.1726_15.peg. MetaNetX MNXR3134.
- 2-Isopropylmaleate + H2O ⇌ 3-Carboxy-3-hydroxy-4-methylpentanoate in the cytosol. 2-isopropylmalate hydratase (EC 4.2.1.33), encoded by 1189311.3.1725_16.peg or 1189311.3.1726_15.peg. MetaNetX MNXR3133.
- (R)-2,3-Dihydroxy-3-methylbutanoate + NADP+ ⇌ (S)-2-Acetolactate + H+ + NADPH in the cytosol. ketol-acid reductoisomerase (2,3-dihydroxy-3-methylbutanoate) (EC 1.1.1.86), encoded by 1189311.3.1729.peg. MetaNetX MNXR69294.
- (S)-2-Acetolactate ⇌ 2-Oxo-3-hydroxyisovalerate in the cytosol. (S)-2-Acetolactate isomerase (EC 5.4.99.3, 1.1.1.86), encoded by 1189311.3.1729.peg. MetaNetX MNXR74397.
- (R)-2,3-Dihydroxy-3-methylbutanoate + NADP+ ⇌ 2-Oxo-3-hydroxyisovalerate + H+ + NADPH in the cytosol. ketol-acid reductoisomerase (2,3-dihydroxy-3-methylbutanoate) (EC 1.1.1.86), encoded by 1189311.3.1729.peg. MetaNetX MNXR74267.
- H2O + L-leucine + NAD+ → 4-methyl-2-oxopentanoate + H+ + NADH + Ammonium in the cytosol. L-leucine:NAD+ oxidoreductase(deaminating) irreversible, encoded by 1189311.3.1950.peg.
- H2O + L-isoleucine + NAD+ → 3-methyl-2-oxopentanoate + H+ + NADH + Ammonium in the cytosol. ile-L[c]:nad[c]+ oxidoreductase(deaminating) irreversible, encoded by 1189311.3.1950.peg.
- 2-methylacetoacetyl-CoA(4-) + CoA → Acetyl-CoA + Propanoyl-CoA in the cytosol. 2-Methylacetyl-CoA thiolase (EC 2.3.1.16), encoded by g.25284.CDS.112 or g.25284.CDS.1912. MetaNetX MNXR342.
- Acetoacetate + Succinyl-CoA → Acetoacetyl-CoA + Succinate in the cytosol. 3-oxoacid CoA-transferase (Succinyl-CoA: acetoacetate) (EC 2.8.3.5), encoded by ((g.25284.CDS.47)) or ((g.25284.CDS.529)).

Genes: g.25284.CDS.1420, g.25284.CDS.497, g.25284.CDS.704, g.25284.CDS.783, 1189311.3.1728.peg, 1189311.3.1730_7.peg, 1189311.3.1731_6.peg, 1189311.3.peg.1209, 1189311.3.peg.1730, 1189311.3.peg.1731, g.25284.CDS.1169, 1189311.3.1729.peg, 1189311.3.1732.peg, g.25284.CDS.1721, g.25284.CDS.1452, 1189311.3.1903_18.peg, 1189311.3.1727.peg, 1189311.3.1725_16.peg, 1189311.3.1726_15.peg, 1189311.3.1950.peg, g.25284.CDS.2125, g.25284.CDS.2341, g.25284.CDS.112, g.25284.CDS.1912, g.25284.CDS.47, g.25284.CDS.529